Pathway: Nucleotide metabolism - Psychrobacter sp. P11G5
KEGG pathway psyg01232
Organism: Psychrobacter sp. P11G5 (Prokaryotes > Bacteria > other Gammaproteobacteria > Psychrobacter)
Derived from the reference map by orthology, which does not show that the pathway is active here.
Class: Pathway map

## Deoxyribonucleotide biosynthesis, ADP/GDP/CDP/UDP => dATP/dGTP/dCTP/dUTP (module M00053, complete in this genome)
(1) ADP => dADP. dADP + Thioredoxin disulfide + H2O <=> Thioredoxin + ADP (R02017, EC 1.17.4.1). Catalysed by ribonucleoside-diphosphate reductase alpha chain: AK825_07815; ribonucleoside-diphosphate reductase beta chain: AK825_07845.
(2) dADP <=> dATP. ATP + dADP <=> ADP + dATP (R01137, EC 2.7.4.6). Catalysed by nucleoside-diphosphate kinase: AK825_04750.
(3) New starting compound: GDP => dGDP. dGDP + Thioredoxin disulfide + H2O <=> GDP + Thioredoxin (R02019, EC 1.17.4.1). Catalysed by ribonucleoside-diphosphate reductase alpha chain: AK825_07815; ribonucleoside-diphosphate reductase beta chain: AK825_07845.
(4) dGDP <=> dGTP. ATP + dGDP <=> ADP + dGTP (R01857, EC 2.7.4.6). Catalysed by nucleoside-diphosphate kinase: AK825_04750.
(5) New starting compound: CDP => dCDP. dCDP + Thioredoxin disulfide + H2O <=> Thioredoxin + CDP (R02024, EC 1.17.4.1). Catalysed by ribonucleoside-diphosphate reductase alpha chain: AK825_07815; ribonucleoside-diphosphate reductase beta chain: AK825_07845.
(6) dCDP <=> dCTP. ATP + dCDP <=> ADP + dCTP (R02326, EC 2.7.4.6). Catalysed by nucleoside-diphosphate kinase: AK825_04750.
(7) New starting compound: UDP <=> dUDP. dUDP + Thioredoxin disulfide + H2O <=> Thioredoxin + UDP (R02018, EC 1.17.4.1). Catalysed by ribonucleoside-diphosphate reductase alpha chain: AK825_07815; ribonucleoside-diphosphate reductase beta chain: AK825_07845.
(8) dUDP <=> dUTP. ATP + dUDP <=> ADP + dUTP (R02331, EC 2.7.4.6). Catalysed by nucleoside-diphosphate kinase: AK825_04750.

## Pyrimidine deoxyribonucleotide biosynthesis, UDP => dTTP (module M00938, complete in this genome)
(1) UDP <=> dUDP. Reaction R02018 (AK825_07815, AK825_07845), as in step 7 of module M00053.
(2) dUDP <=> dUTP. Reaction R02331 (AK825_04750), as in step 8 of module M00053.
(3) dUTP => dUMP. dUTP + H2O <=> dUMP + Diphosphate (R02100, EC 3.6.1.23). Catalysed by dUTP diphosphatase: AK825_03360.
(4) dUMP => dTMP. dUMP + 5,10-Methylenetetrahydrofolate <=> Dihydrofolate + dTMP (R02101, EC 2.1.1.45). Catalysed by thymidylate synthase: AK825_13120.
(5) dTMP => dTDP. ATP + dTMP <=> ADP + dTDP (R02094, EC 2.7.4.9). Catalysed by dTMP kinase: AK825_00880.
(6) dTDP <=> dTTP. ATP + dTDP <=> ADP + dTTP (R02093, EC 2.7.4.6). Catalysed by nucleoside-diphosphate kinase: AK825_04750.

## Guanine ribonucleotide biosynthesis, IMP => GDP,GTP (module M00050, complete in this genome)
(1) IMP => Xanthosine 5'-phosphate. IMP + NAD+ + H2O <=> Xanthosine 5'-phosphate + NADH + H+ (R01130, EC 1.1.1.205). Catalysed by IMP dehydrogenase: AK825_05710.
(2) Xanthosine 5'-phosphate => GMP. ATP + Xanthosine 5'-phosphate + Ammonia <=> AMP + Diphosphate + GMP (R01230, EC 6.3.5.2). Catalysed by GMP synthase (glutamine-hydrolysing): guaA (AK825_00070). Alternatively: ATP + Xanthosine 5'-phosphate + L-Glutamine + H2O <=> AMP + Diphosphate + GMP + L-Glutamate (R01231, EC 6.3.5.2). Catalysed by GMP synthase (glutamine-hydrolysing): guaA.
(3) GMP <=> GDP. ATP + GMP <=> ADP + GDP (R00332, EC 2.7.4.8). Catalysed by guanylate kinase: AK825_11455.
(4) GDP <=> GTP. ATP + GDP <=> ADP + GTP (R00330, EC 2.7.4.6). Catalysed by nucleoside-diphosphate kinase: AK825_04750.

## Pyrimidine ribonucleotide biosynthesis, UMP => UDP/UTP,CDP/CTP (module M00052, complete in this genome)
(1) UMP <=> UDP. ATP + UMP <=> ADP + UDP (R00158, EC 2.7.4.22). Catalysed by uridylate kinase: AK825_08785.
(2) UDP <=> UTP. ATP + UDP <=> ADP + UTP (R00156, EC 2.7.4.6). Catalysed by nucleoside-diphosphate kinase: AK825_04750.
(3) UTP => CTP. ATP + UTP + Ammonia <=> ADP + Orthophosphate + CTP (R00571, EC 6.3.4.2). Catalysed by CTP synthase: pyrG (AK825_09980). Alternatively: ATP + UTP + L-Glutamine + H2O <=> ADP + Orthophosphate + CTP + L-Glutamate (R00573, EC 6.3.4.2). Catalysed by CTP synthase: pyrG.
(4) CTP <=> CDP. ATP + CDP <=> ADP + CTP (R00570, EC 2.7.4.6). Catalysed by nucleoside-diphosphate kinase: AK825_04750.

## Adenine ribonucleotide degradation, AMP => Urate (module M00958, complete in this genome)
(1) AMP => IMP. Reaction R00181. No gene is listed for this step.
(2) IMP => Inosine. IMP + H2O <=> Inosine + Orthophosphate (R01126, EC 3.1.3.5). Catalysed by 5'-nucleotidase: AK825_12825; 5'/3'-nucleotidase: AK825_04810.
(3) From the substrate of step 1: AMP => Adenosine. AMP + H2O <=> Adenosine + Orthophosphate (R00183, EC 3.1.3.5). Catalysed by 5'-nucleotidase: AK825_12825; 5'/3'-nucleotidase: AK825_04810.
(4) Adenosine => Inosine. Adenosine + H2O <=> Inosine + Ammonia (R01560, EC 3.5.4.4). Catalysed by purine-nucleoside/S-methyl-5'-thioadenosine phosphorylase / adenosine deaminase: AK825_07755.
(5) Inosine <=> Hypoxanthine. Inosine + Orthophosphate <=> Hypoxanthine + alpha-D-Ribose 1-phosphate (R01863, EC 2.4.2.1). Catalysed by purine-nucleoside/S-methyl-5'-thioadenosine phosphorylase / adenosine deaminase: AK825_07755; purine/pyrimidine-nucleoside phosphorylase: AK825_00340, AK825_04465.
(6) Hypoxanthine => Xanthine. Hypoxanthine + NAD+ + H2O <=> Xanthine + NADH + H+ (R01768, EC 1.17.1.4). Catalysed by xanthine dehydrogenase YagR molybdenum-binding subunit: AK825_10535; xanthine dehydrogenase YagS FAD-binding subunit: AK825_10540; xanthine dehydrogenase small subunit: AK825_07670; xanthine dehydrogenase large subunit: AK825_07665; xanthine dehydrogenase YagT iron-sulfur-binding subunit: AK825_10545.
(7) Xanthine => Urate. Xanthine + NAD+ + H2O <=> Urate + NADH + H+ (R02103, EC 1.17.1.4). Catalysed by xanthine dehydrogenase YagR molybdenum-binding subunit: AK825_10535; xanthine dehydrogenase YagS FAD-binding subunit: AK825_10540; xanthine dehydrogenase small subunit: AK825_07670; xanthine dehydrogenase large subunit: AK825_07665; xanthine dehydrogenase YagT iron-sulfur-binding subunit: AK825_10545.

## Adenine ribonucleotide biosynthesis, IMP => ADP,ATP (module M00049, complete in this genome)
(1) IMP => N6-(1,2-Dicarboxyethyl)-AMP. GTP + IMP + L-Aspartate <=> GDP + Orthophosphate + N6-(1,2-Dicarboxyethyl)-AMP (R01135, EC 6.3.4.4). Catalysed by adenylosuccinate synthase: AK825_04745.
(2) N6-(1,2-Dicarboxyethyl)-AMP => AMP. N6-(1,2-Dicarboxyethyl)-AMP <=> Fumarate + AMP (R01083, EC 4.3.2.2). Catalysed by adenylosuccinate lyase: AK825_06345.
(3) AMP <=> ADP. ATP + AMP <=> 2 ADP (R00127, EC 2.7.4.3). Catalysed by adenylate kinase: AK825_03760.
(4) ADP <=> ATP. ATP + NDP <=> ADP + Nucleoside triphosphate (R00331, EC 2.7.4.6). Catalysed by nucleoside-diphosphate kinase: AK825_04750.

## Guanine ribonucleotide degradation, GMP => Urate (module M00959, complete in this genome)
(1) GMP => Guanosine. GMP + H2O <=> Guanosine + Orthophosphate (R01227, EC 3.1.3.5). Catalysed by 5'-nucleotidase: AK825_12825; 5'/3'-nucleotidase: AK825_04810.
(2) Guanosine <=> Guanine. Guanosine + Orthophosphate <=> Guanine + alpha-D-Ribose 1-phosphate (R02147, EC 2.4.2.1). Catalysed by purine-nucleoside/S-methyl-5'-thioadenosine phosphorylase / adenosine deaminase: AK825_07755; purine/pyrimidine-nucleoside phosphorylase: AK825_00340, AK825_04465.
(3) Guanine => Xanthine. Guanine + H2O <=> Xanthine + Ammonia (R01676, EC 3.5.4.3). Catalysed by guanine deaminase: AK825_07655.
(4) Xanthine => Urate. Reaction R02103 (AK825_10535, AK825_10540, AK825_07670, AK825_07665, AK825_10545), as in step 7 of module M00958.

## Further reactions
  Adenine <=> AMP. AMP + Diphosphate <=> Adenine + 5-Phospho-alpha-D-ribose 1-diphosphate (R00190, EC 2.4.2.7). Catalysed by adenine phosphoribosyltransferase: AK825_06670.
  Adenine => Hypoxanthine. Adenine + H2O <=> Hypoxanthine + Ammonia (R01244, EC 3.5.4.2). Catalysed by adenine deaminase: AK825_02690.
  Hypoxanthine => IMP. IMP + Diphosphate <=> Hypoxanthine + 5-Phospho-alpha-D-ribose 1-diphosphate (R01132, EC 2.4.2.8). Catalysed by hypoxanthine phosphoribosyltransferase: AK825_07215.
  dGTP => Deoxyguanosine. dGTP + H2O <=> Deoxyguanosine + Triphosphate (R01856, EC 3.1.5.1). Catalysed by dGTPase: AK825_04290.
  dGMP => Deoxyguanosine. dGMP + H2O <=> Deoxyguanosine + Orthophosphate (R01968, EC 3.1.3.5). Catalysed by 5'-nucleotidase: AK825_12825; 5'/3'-nucleotidase: AK825_04810.
  Guanine => GMP. GMP + Diphosphate <=> Guanine + 5-Phospho-alpha-D-ribose 1-diphosphate (R01229, EC 2.4.2.8). Catalysed by hypoxanthine phosphoribosyltransferase: AK825_07215.
  dGMP <=> dGDP. ATP + dGMP <=> ADP + dGDP (R02090, EC 2.7.4.8). Catalysed by guanylate kinase: AK825_11455.
  Cytosine => Uracil. Cytosine + H2O <=> Uracil + Ammonia (R00974, EC 3.5.4.1). Catalysed by cytosine/creatinine deaminase: AK825_12055.
  Uracil => UMP. UMP + Diphosphate <=> Uracil + 5-Phospho-alpha-D-ribose 1-diphosphate (R00966, EC 2.4.2.9). Catalysed by uracil phosphoribosyltransferase: upp (AK825_12875).
  UMP => Uridine. UMP + H2O <=> Uridine + Orthophosphate (R00963, EC 3.1.3.5). Catalysed by 5'-nucleotidase: AK825_12825; 5'/3'-nucleotidase: AK825_04810.
  Uridine <=> Uracil. Uridine + Orthophosphate <=> Uracil + alpha-D-Ribose 1-phosphate (R01876, EC 2.4.2.2). Catalysed by purine/pyrimidine-nucleoside phosphorylase: AK825_00340, AK825_04465.
  CMP => Cytidine. CMP + H2O <=> Cytidine + Orthophosphate (R00511, EC 3.1.3.5). Catalysed by 5'-nucleotidase: AK825_12825; 5'/3'-nucleotidase: AK825_04810.
  CMP <=> CDP. ATP + CMP <=> ADP + CDP (R00512, EC 2.7.4.25). Catalysed by CMP/dCMP kinase: AK825_08575.
  Cytidine <=> Cytosine. Cytidine + Orthophosphate <=> Cytosine + alpha-D-Ribose 1-phosphate (R02296, EC 2.4.2.2). Catalysed by purine/pyrimidine-nucleoside phosphorylase: AK825_00340, AK825_04465.
  dUMP => dUDP. ATP + dUMP <=> ADP + dUDP (R02098, EC 2.7.4.9). Catalysed by dTMP kinase: AK825_00880.
  dUMP => Deoxyuridine. dUMP + H2O <=> Deoxyuridine + Orthophosphate (R02102, EC 3.1.3.5). Catalysed by 5'-nucleotidase: AK825_12825; 5'/3'-nucleotidase: AK825_04810.
  dCMP => Deoxycytidine. dCMP + H2O <=> Deoxycytidine + Orthophosphate (R01664, EC 3.1.3.5). Catalysed by 5'-nucleotidase: AK825_12825; 5'/3'-nucleotidase: AK825_04810.
  dCMP <=> dCDP. ATP + dCMP <=> ADP + dCDP (R01665, EC 2.7.4.25). Catalysed by CMP/dCMP kinase: AK825_08575.
  dCTP => dUTP. dCTP + H2O <=> dUTP + Ammonia (R02325, EC 3.5.4.13). Catalysed by dCTP deaminase: dcd (AK825_09155).
  dTMP => Thymidine. dTMP + H2O <=> Thymidine + Orthophosphate (R01569, EC 3.1.3.5). Catalysed by 5'-nucleotidase: AK825_12825; 5'/3'-nucleotidase: AK825_04810.
  Thymidine <=> Thymine. Thymidine + Orthophosphate <=> Thymine + 2-Deoxy-D-ribose 1-phosphate (R01570, EC 2.4.2.2). Catalysed by purine/pyrimidine-nucleoside phosphorylase: AK825_00340, AK825_04465.
  dTTP => dTMP. dTTP + H2O <=> dTMP + Diphosphate (R11323, EC 3.6.1.9, 3.6.1.-). Catalysed by nucleoside triphosphate diphosphatase: AK825_00690; nucleoside triphosphate pyrophosphatase: AK825_02845.
  Adenosine <=> Adenine. Adenosine + Orthophosphate <=> Adenine + alpha-D-Ribose 1-phosphate (R01561, EC 2.4.2.1). Catalysed by purine-nucleoside/S-methyl-5'-thioadenosine phosphorylase / adenosine deaminase: AK825_07755; purine/pyrimidine-nucleoside phosphorylase: AK825_00340, AK825_04465.
  Xanthine => Xanthosine 5'-phosphate. Xanthosine 5'-phosphate + Diphosphate <=> Xanthine + 5-Phospho-alpha-D-ribose 1-diphosphate (R02142, EC 2.4.2.8). Catalysed by hypoxanthine phosphoribosyltransferase: AK825_07215.
  Xanthosine 5'-phosphate => Xanthosine. Xanthosine 5'-phosphate + H2O <=> Xanthosine + Orthophosphate (R02719, EC 3.1.3.5). Catalysed by 5'-nucleotidase: AK825_12825; 5'/3'-nucleotidase: AK825_04810.
  Xanthosine <=> Xanthine. Xanthosine + Orthophosphate <=> Xanthine + alpha-D-Ribose 1-phosphate (R02297, EC 2.4.2.1). Catalysed by purine/pyrimidine-nucleoside phosphorylase: AK825_00340, AK825_04465.
  ATP => AMP. ATP + H2O <=> AMP + Diphosphate (R00087, EC 3.6.1.9). Catalysed by nucleoside triphosphate diphosphatase: AK825_00690.
  GTP => GMP. GTP + H2O <=> GMP + Diphosphate (R00426, EC 3.6.1.9). Catalysed by nucleoside triphosphate diphosphatase: AK825_00690.
  UTP => UMP. UTP + H2O <=> UMP + Diphosphate (R00662, EC 3.6.1.9, 3.6.1.-). Catalysed by nucleoside triphosphate diphosphatase: AK825_00690; nucleoside triphosphate pyrophosphatase: AK825_02845; UTP pyrophosphatase: AK825_10630.
  CTP => CMP. CTP + H2O <=> CMP + Diphosphate (R00515, EC 3.6.1.9, 3.6.1.-). Catalysed by nucleoside triphosphate diphosphatase: AK825_00690; nucleoside triphosphate pyrophosphatase: AK825_02845.
  XTP => Xanthosine 5'-phosphate. XTP + H2O <=> Xanthosine 5'-phosphate + Diphosphate (R02720, EC 3.6.1.66). Catalysed by XTP/dITP diphosphohydrolase: AK825_12680.
  dIDP <=> dITP. ATP + dIDP <=> ADP + dITP (R03530, EC 2.7.4.6). Catalysed by nucleoside-diphosphate kinase: AK825_04750.
  dITP => 2'-Deoxyinosine 5'-phosphate. dITP + H2O <=> 2'-Deoxyinosine 5'-phosphate + Diphosphate (R03531, EC 3.6.1.66). Catalysed by XTP/dITP diphosphohydrolase: AK825_12680.
  2'-Deoxyinosine 5'-phosphate => Deoxyinosine. 2'-Deoxyinosine 5'-phosphate + H2O <=> Deoxyinosine + Orthophosphate (R12958, EC 3.1.3.5). Catalysed by 5'-nucleotidase: AK825_12825; 5'/3'-nucleotidase: AK825_04810.
  IDP <=> ITP. ATP + IDP <=> ADP + ITP (R00722, EC 2.7.4.6). Catalysed by nucleoside-diphosphate kinase: AK825_04750.
  dAMP <=> dADP. ATP + dAMP <=> ADP + dADP (R01547, EC 2.7.4.3). Catalysed by adenylate kinase: AK825_03760.
  dAMP => Deoxyadenosine. dAMP + H2O <=> Deoxyadenosine + Orthophosphate (R02088, EC 3.1.3.5). Catalysed by 5'-nucleotidase: AK825_12825; 5'/3'-nucleotidase: AK825_04810.

## Modules complete in this genome
  Adenine ribonucleotide biosynthesis, IMP => ADP,ATP (M00049)
  Guanine ribonucleotide biosynthesis, IMP => GDP,GTP (M00050)
  Pyrimidine ribonucleotide biosynthesis, UMP => UDP/UTP,CDP/CTP (M00052)
  Deoxyribonucleotide biosynthesis, ADP/GDP/CDP/UDP => dATP/dGTP/dCTP/dUTP (M00053)
  Pyrimidine deoxyribonucleotide biosynthesis, UDP => dTTP (M00938)
  Guanine ribonucleotide degradation, GMP => Urate (M00959)
  Adenine ribonucleotide degradation, AMP => Urate (M00958)
